indole-3-acetate biosynthesis IV (bacteria) in Diaphorobacter nitroreducens
Subsystem of Diaphorobacter-nitroreducens (paromita98/RECONSTRUCTION-OF-GENOME-SCALE-METABOLIC-MODEL), a genome-scale metabolic model of Diaphorobacter nitroreducens. It holds 7 reactions.

1. Acetamide amidohydrolase (rxn00231_c0), EC 3.5.1.4
   H2O + Acetamide → NH3 + Acetate  (cytosol)
   KEGG R00321; MetaNetX MNXR95815

2. 2-phenylacetamide amidohydrolase (rxn01843_c0), EC 3.5.1.4
   H2O + H+ + 2-Phenylacetamide → NH3 + PACT  (cytosol)
   KEGG R02540; MetaNetX MNXR95813

3. Indole-3-acetamide amidohydrolase (rxn02222_c0), EC 3.5.1.4
   H2O + Indole-3-acetamide → NH3 + Indoleacetate  (cytosol)
   KEGG R03096; MetaNetX MNXR95814

4. 4-Guanidinobutanamide amidohydrolase (rxn02275_c0), EC 3.5.1.4
   H2O + 4-Guanidinobutanamide → NH3 + 4-Guanidinobutanoate  (cytosol)
   KEGG R03180; MetaNetX MNXR95812

5. AMID5 (rxn03839_c0), EC 3.5.1.4
   H2O + Acrylamide → NH3 + Acrylate  (cytosol)
   KEGG R05551; MetaNetX MNXR95816

6. Acylamide aminohydrolase (rxn03869_c0), EC 3.5.1.4
   H2O + Benzamide → NH3 + Benzoate  (cytosol)
   KEGG R05590; MetaNetX MNXR109702

7. Monocarboxylic acid amide amidohydrolase (rxn06522_c0), EC 3.5.1.4
   H2O + Monocarboxylic acid amide → NH3 + Carboxylic acid  (cytosol)
   KEGG R03909; MetaNetX MNXR108518